Vitamin B6 metabolism in Bacteroides eggerthii DSM 20697
Subsystem of . (ModelSEED/MicrobiomeNotebooks), a genome-scale metabolic model of Bacteroides eggerthii DSM 20697. It holds 7 reactions and 6 genes.
The model file names no subsystems; reactions are grouped by the subsystem or pathway that their identifiers have in BiGG, VMH, KEGG or MetaCyc, so a group may be only a fragment of its pathway.

1. pyridoxine 5'-phosphate synthase, EC 2.6.99.2
   1-deoxy-D-xylulose5-phosphate + 3-Amino-2-oxopropyl phosphate → 2 H2O + Phosphate + H+ + Pyridoxine phosphate  (cytosol)
   Genes: LKAJBD_00410

2. Pyridoxine 5-phosphate:oxygen oxidoreductase (deaminating), EC 1.4.3.5
   O2 + Pyridoxine phosphate → Pyridoxal phosphate + H2O2  (cytosol)
   Genes: LKAJBD_13155

3. Pyridoxamine-5'-phosphate:oxygen oxidoreductase (deaminating), EC 1.4.3.5
   H2O + O2 + Pyridoxamine phosphate → NH3 + Pyridoxal phosphate + H2O2  (cytosol)
   Genes: LKAJBD_13155

4. NAD-dependent threonine 4-phosphate dehydrogenase, EC 1.1.1.262
   NAD + 4-(Phosphonooxy)-threonine ⇌ NADH + H+ + 2-Amino-3-oxo-4-phosphonooxybutyrate  (cytosol)
   Genes: LKAJBD_08480

5. 4-phospho-D-erythronate:NAD+ 2-oxidoreductase, EC 1.1.1.290
   NAD + 4-Phosphoerythronate ⇌ NADH + H+ + 2-Oxo-3-hydroxy-4-phosphobutanoate  (cytosol)
   Genes: LKAJBD_03435

6. O-Phospho-4-hydroxy-L-threonine:2-oxoglutarate aminotransferase, EC 2.6.1.52
   2-Oxoglutarate + 4-(Phosphonooxy)-threonine ⇌ L-Glutamate + 2-Oxo-3-hydroxy-4-phosphobutanoate  (cytosol)
   Genes: LKAJBD_12870

7. O-Phospho-4-hydroxy-L-threonine phospho-lyase (adding water), EC 4.2.3.1
   H2O + 4-(Phosphonooxy)-threonine → Phosphate + 4-Hydroxy-L-threonine  (cytosol)
   Genes: LKAJBD_05425